Transport [erm, lp] in Saccharomyces cerevisiae S288C
Subsystem of tarmodssss (hongzhonglu/AlphaGEM), a genome-scale metabolic model of Saccharomyces cerevisiae S288C. It holds 78 reactions.

1. laurate transport, ER membrane-lipid particle
   laurate [erm] ⇌ laurate [lp]

2. myristate transport, ER membrane-lipid particle
   myristate [erm] ⇌ myristate [lp]

3. lignoceric acid transport, ER membrane-lipid particle
   lignoceric acid [erm] ⇌ lignoceric acid [lp]

4. cerotic acid transport, ER membrane-lipid particle
   cerotic acid [erm] ⇌ cerotic acid [lp]

5. TAG (1-16:0, 2-16:1, 3-16:0) transport, ER membrane-lipid particle
   triglyceride (1-16:0, 2-16:1, 3-16:0) [erm] ⇌ triglyceride (1-16:0, 2-16:1, 3-16:0) [lp]

6. TAG (1-16:0, 2-16:1, 3-16:1) transport, ER membrane-lipid particle
   triglyceride (1-16:0, 2-16:1, 3-16:1) [erm] ⇌ triglyceride (1-16:0, 2-16:1, 3-16:1) [lp]

7. TAG (1-16:0, 2-16:1, 3-18:0) transport, ER membrane-lipid particle
   triglyceride (1-16:0, 2-16:1, 3-18:0) [erm] ⇌ triglyceride (1-16:0, 2-16:1, 3-18:0) [lp]

8. TAG (1-16:0, 2-16:1, 3-18:1) transport, ER membrane-lipid particle
   triglyceride (1-16:0, 2-16:1, 3-18:1) [erm] ⇌ triglyceride (1-16:0, 2-16:1, 3-18:1) [lp]

9. TAG (1-16:1, 2-16:1, 3-16:0) transport, ER membrane-lipid particle
   triglyceride (1-16:1, 2-16:1, 3-16:0) [erm] ⇌ triglyceride (1-16:1, 2-16:1, 3-16:0) [lp]

10. TAG (1-16:1, 2-16:1, 3-16:1) transport, ER membrane-lipid particle
   triglyceride (1-16:1, 2-16:1, 3-16:1) [erm] ⇌ triglyceride (1-16:1, 2-16:1, 3-16:1) [lp]

11. TAG (1-16:1, 2-16:1, 3-18:0) transport, ER membrane-lipid particle
   triglyceride (1-16:1, 2-16:1, 3-18:0) [erm] ⇌ triglyceride (1-16:1, 2-16:1, 3-18:0) [lp]

12. TAG (1-16:1, 2-16:1, 3-18:1) transport, ER membrane-lipid particle
   triglyceride (1-16:1, 2-16:1, 3-18:1) [erm] ⇌ triglyceride (1-16:1, 2-16:1, 3-18:1) [lp]

13. TAG (1-18:0, 2-16:1, 3-16:0) transport, ER membrane-lipid particle
   triglyceride (1-18:0, 2-16:1, 3-16:0) [erm] ⇌ triglyceride (1-18:0, 2-16:1, 3-16:0) [lp]

14. TAG (1-18:0, 2-16:1, 3-16:1) transport, ER membrane-lipid particle
   triglyceride (1-18:0, 2-16:1, 3-16:1) [erm] ⇌ triglyceride (1-18:0, 2-16:1, 3-16:1) [lp]

15. TAG (1-18:0, 2-16:1, 3-18:0) transport, ER membrane-lipid particle
   triglyceride (1-18:0, 2-16:1, 3-18:0) [erm] ⇌ triglyceride (1-18:0, 2-16:1, 3-18:0) [lp]

16. TAG (1-18:0, 2-16:1, 3-18:1) transport, ER membrane-lipid particle
   triglyceride (1-18:0, 2-16:1, 3-18:1) [erm] ⇌ triglyceride (1-18:0, 2-16:1, 3-18:1) [lp]

17. TAG (1-18:1, 2-16:1, 3-16:0) transport, ER membrane-lipid particle
   triglyceride (1-18:1, 2-16:1, 3-16:0) [erm] ⇌ triglyceride (1-18:1, 2-16:1, 3-16:0) [lp]

18. TAG (1-18:1, 2-16:1, 3-16:1) transport, ER membrane-lipid particle
   triglyceride (1-18:1, 2-16:1, 3-16:1) [erm] ⇌ triglyceride (1-18:1, 2-16:1, 3-16:1) [lp]

19. TAG (1-18:1, 2-16:1, 3-18:0) transport, ER membrane-lipid particle
   triglyceride (1-18:1, 2-16:1, 3-18:0) [erm] ⇌ triglyceride (1-18:1, 2-16:1, 3-18:0) [lp]

20. TAG (1-18:1, 2-16:1, 3-18:1) transport, ER membrane-lipid particle
   triglyceride (1-18:1, 2-16:1, 3-18:1) [erm] ⇌ triglyceride (1-18:1, 2-16:1, 3-18:1) [lp]

21. TAG (1-16:0, 2-18:1, 3-16:0) transport, ER membrane-lipid particle
   triglyceride (1-16:0, 2-18:1, 3-16:0) [erm] ⇌ triglyceride (1-16:0, 2-18:1, 3-16:0) [lp]

22. TAG (1-16:0, 2-18:1, 3-16:1) transport, ER membrane-lipid particle
   triglyceride (1-16:0, 2-18:1, 3-16:1) [erm] ⇌ triglyceride (1-16:0, 2-18:1, 3-16:1) [lp]

23. TAG (1-16:0, 2-18:1, 3-18:0) transport, ER membrane-lipid particle
   triglyceride (1-16:0, 2-18:1, 3-18:0) [erm] ⇌ triglyceride (1-16:0, 2-18:1, 3-18:0) [lp]

24. TAG (1-16:0, 2-18:1, 3-18:1) transport, ER membrane-lipid particle
   triglyceride (1-16:0, 2-18:1, 3-18:1) [erm] ⇌ triglyceride (1-16:0, 2-18:1, 3-18:1) [lp]

25. TAG (1-16:1, 2-18:1, 3-16:0) transport, ER membrane-lipid particle
   triglyceride (1-16:1, 2-18:1, 3-16:0) [erm] ⇌ triglyceride (1-16:1, 2-18:1, 3-16:0) [lp]

26. TAG (1-16:1, 2-18:1, 3-16:1) transport, ER membrane-lipid particle
   triglyceride (1-16:1, 2-18:1, 3-16:1) [erm] ⇌ triglyceride (1-16:1, 2-18:1, 3-16:1) [lp]

27. TAG (1-16:1, 2-18:1, 3-18:0) transport, ER membrane-lipid particle
   triglyceride (1-16:1, 2-18:1, 3-18:0) [erm] ⇌ triglyceride (1-16:1, 2-18:1, 3-18:0) [lp]

28. TAG (1-16:1, 2-18:1, 3-18:1) transport, ER membrane-lipid particle
   triglyceride (1-16:1, 2-18:1, 3-18:1) [erm] ⇌ triglyceride (1-16:1, 2-18:1, 3-18:1) [lp]

29. TAG (1-18:0, 2-18:1, 3-16:0) transport, ER membrane-lipid particle
   triglyceride (1-18:0, 2-18:1, 3-16:0) [erm] ⇌ triglyceride (1-18:0, 2-18:1, 3-16:0) [lp]

30. TAG (1-18:0, 2-18:1, 3-16:1) transport, ER membrane-lipid particle
   triglyceride (1-18:0, 2-18:1, 3-16:1) [erm] ⇌ triglyceride (1-18:0, 2-18:1, 3-16:1) [lp]

31. TAG (1-18:0, 2-18:1, 3-18:0) transport, ER membrane-lipid particle
   triglyceride (1-18:0, 2-18:1, 3-18:0) [erm] ⇌ triglyceride (1-18:0, 2-18:1, 3-18:0) [lp]

32. TAG (1-18:0, 2-18:1, 3-18:1) transport, ER membrane-lipid particle
   triglyceride (1-18:0, 2-18:1, 3-18:1) [erm] ⇌ triglyceride (1-18:0, 2-18:1, 3-18:1) [lp]

33. TAG (1-18:1, 2-18:1, 3-16:0) transport, ER membrane-lipid particle
   triglyceride (1-18:1, 2-18:1, 3-16:0) [erm] ⇌ triglyceride (1-18:1, 2-18:1, 3-16:0) [lp]

34. TAG (1-18:1, 2-18:1, 3-16:1) transport, ER membrane-lipid particle
   triglyceride (1-18:1, 2-18:1, 3-16:1) [erm] ⇌ triglyceride (1-18:1, 2-18:1, 3-16:1) [lp]

35. TAG (1-18:1, 2-18:1, 3-18:0) transport, ER membrane-lipid particle
   triglyceride (1-18:1, 2-18:1, 3-18:0) [erm] ⇌ triglyceride (1-18:1, 2-18:1, 3-18:0) [lp]

36. TAG (1-18:1, 2-18:1, 3-18:1) transport, ER membrane-lipid particle
   triglyceride (1-18:1, 2-18:1, 3-18:1) [erm] ⇌ triglyceride (1-18:1, 2-18:1, 3-18:1) [lp]

37. episterol transport, ER membrane-lipid particle
   episterol [erm] ⇌ episterol [lp]

38. fecosterol transport, ER membrane-lipid particle
   fecosterol [erm] ⇌ fecosterol [lp]

39. lanosterol transport, ER membrane-lipid particle
   lanosterol [erm] ⇌ lanosterol [lp]

40. zymosterol transport, ER membrane-lipid particle
   zymosterol [erm] ⇌ zymosterol [lp]

41. ergosteryl palmitoleate transport, ER membrane-lipid particle
   ergosteryl palmitoleate [erm] ⇌ ergosteryl palmitoleate [lp]

42. ergosteryl oleate transport, ER membrane-lipid particle
   ergosteryl oleate [erm] ⇌ ergosteryl oleate [lp]

43. episteryl palmitoleate transport, ER membrane-lipid particle
   episteryl palmitoleate [erm] ⇌ episteryl palmitoleate [lp]

44. episteryl oleate transport, ER membrane-lipid particle
   episteryl oleate [erm] ⇌ episteryl oleate [lp]

45. fecosteryl palmitoleate transport, ER membrane-lipid particle
   fecosteryl palmitoleate [erm] ⇌ fecosteryl palmitoleate [lp]

46. fecosteryl oleate transport, ER membrane-lipid particle
   fecosteryl oleate [erm] ⇌ fecosteryl oleate [lp]

47. lanosteryl palmitoleate transport, ER membrane-lipid particle
   lanosteryl palmitoleate [erm] ⇌ lanosteryl palmitoleate [lp]

48. lanosteryl oleate transport, ER membrane-lipid particle
   lanosteryl oleate [erm] ⇌ lanosteryl oleate [lp]

49. zymosteryl palmitoleate transport, ER membrane-lipid particle
   zymosteryl palmitoleate [erm] ⇌ zymosteryl palmitoleate [lp]

50. zymosteryl oleate transport, ER membrane-lipid particle
   zymosteryl oleate [erm] ⇌ zymosteryl oleate [lp]

51. phosphatidylcholine (1-16:0, 2-16:1) transport, ER membrane-lipid particle
   phosphatidylcholine (1-16:0, 2-16:1) [erm] ⇌ phosphatidylcholine (1-16:0, 2-16:1) [lp]

52. phosphatidylcholine (1-16:1, 2-16:1) transport, ER membrane-lipid particle
   phosphatidylcholine (1-16:1, 2-16:1) [erm] ⇌ phosphatidylcholine (1-16:1, 2-16:1) [lp]

53. phosphatidylcholine (1-18:0, 2-16:1) transport, ER membrane-lipid particle
   phosphatidylcholine (1-18:0, 2-16:1) [erm] ⇌ phosphatidylcholine (1-18:0, 2-16:1) [lp]

54. phosphatidylcholine (1-18:1, 2-16:1) transport, ER membrane-lipid particle
   phosphatidylcholine (1-18:1, 2-16:1) [erm] ⇌ phosphatidylcholine (1-18:1, 2-16:1) [lp]

55. phosphatidylcholine (1-16:0, 2-18:1) transport, ER membrane-lipid particle
   phosphatidylcholine (1-16:0, 2-18:1) [erm] ⇌ phosphatidylcholine (1-16:0, 2-18:1) [lp]

56. phosphatidylcholine (1-16:1, 2-18:1) transport, ER membrane-lipid particle
   phosphatidylcholine (1-16:1, 2-18:1) [erm] ⇌ phosphatidylcholine (1-16:1, 2-18:1) [lp]

57. phosphatidylcholine (1-18:0, 2-18:1) transport, ER membrane-lipid particle
   phosphatidylcholine (1-18:0, 2-18:1) [erm] ⇌ phosphatidylcholine (1-18:0, 2-18:1) [lp]

58. phosphatidylcholine (1-18:1, 2-18:1) transport, ER membrane-lipid particle
   phosphatidylcholine (1-18:1, 2-18:1) [erm] ⇌ phosphatidylcholine (1-18:1, 2-18:1) [lp]

59. phosphatidylethanolamine (1-16:0, 2-16:1) transport, ER membrane-lipid particle
   phosphatidylethanolamine (1-16:0, 2-16:1) [erm] ⇌ phosphatidylethanolamine (1-16:0, 2-16:1) [lp]

60. phosphatidylethanolamine (1-16:1, 2-16:1) transport, ER membrane-lipid particle
   phosphatidylethanolamine (1-16:1, 2-16:1) [erm] ⇌ phosphatidylethanolamine (1-16:1, 2-16:1) [lp]

61. phosphatidylethanolamine (1-18:0, 2-16:1) transport, ER membrane-lipid particle
   phosphatidylethanolamine (1-18:0, 2-16:1) [erm] ⇌ phosphatidylethanolamine (1-18:0, 2-16:1) [lp]

62. phosphatidylethanolamine (1-18:1, 2-16:1) transport, ER membrane-lipid particle
   phosphatidylethanolamine (1-18:1, 2-16:1) [erm] ⇌ phosphatidylethanolamine (1-18:1, 2-16:1) [lp]

63. phosphatidylethanolamine (1-16:0, 2-18:1) transport, ER membrane-lipid particle
   phosphatidylethanolamine (1-16:0, 2-18:1) [erm] ⇌ phosphatidylethanolamine (1-16:0, 2-18:1) [lp]

64. phosphatidylethanolamine (1-16:1, 2-18:1) transport, ER membrane-lipid particle
   phosphatidylethanolamine (1-16:1, 2-18:1) [erm] ⇌ phosphatidylethanolamine (1-16:1, 2-18:1) [lp]

65. phosphatidylethanolamine (1-18:0, 2-18:1) transport, ER membrane-lipid particle
   phosphatidylethanolamine (1-18:0, 2-18:1) [erm] ⇌ phosphatidylethanolamine (1-18:0, 2-18:1) [lp]

66. phosphatidylethanolamine (1-18:1, 2-18:1) transport, ER membrane-lipid particle
   phosphatidylethanolamine (1-18:1, 2-18:1) [erm] ⇌ phosphatidylethanolamine (1-18:1, 2-18:1) [lp]

67. 1-acylglycerophosphocholine (16:0) transport, ER membrane-lipid particle
   1-acylglycerophosphocholine (16:0) [erm] ⇌ 1-acylglycerophosphocholine (16:0) [lp]

68. 1-acylglycerophosphocholine (16:1) transport, ER membrane-lipid particle
   1-acylglycerophosphocholine (16:1) [erm] ⇌ 1-acylglycerophosphocholine (16:1) [lp]

69. 1-acylglycerophosphocholine (18:0) transport, ER membrane-lipid particle
   1-acylglycerophosphocholine (18:0) [erm] ⇌ 1-acylglycerophosphocholine (18:0) [lp]

70. 1-acylglycerophosphocholine (18:1) transport, ER membrane-lipid particle
   1-acylglycerophosphocholine (18:1) [erm] ⇌ 1-acylglycerophosphocholine (18:1) [lp]

71. 1-acylglycerophosphoethanolamine (16:0) transport, ER membrane-lipid particle
   1-acylglycerophosphoethanolamine (16:0) [erm] ⇌ 1-acylglycerophosphoethanolamine (16:0) [lp]

72. 1-acylglycerophosphoethanolamine (16:1) transport, ER membrane-lipid particle
   1-acylglycerophosphoethanolamine (16:1) [erm] ⇌ 1-acylglycerophosphoethanolamine (16:1) [lp]

73. 1-acylglycerophosphoethanolamine (18:0) transport, ER membrane-lipid particle
   1-acylglycerophosphoethanolamine (18:0) [erm] ⇌ 1-acylglycerophosphoethanolamine (18:0) [lp]

74. 1-acylglycerophosphoethanolamine (18:1) transport, ER membrane-lipid particle
   1-acylglycerophosphoethanolamine (18:1) [erm] ⇌ 1-acylglycerophosphoethanolamine (18:1) [lp]

75. phosphatidate (1-16:0, 2-18:1) transport, lipid particle-ER membrane
   phosphatidate (1-16:0, 2-18:1) [lp] ⇌ phosphatidate (1-16:0, 2-18:1) [erm]

76. phosphatidate (1-16:1, 2-18:1) transport, lipid particle-ER membrane
   phosphatidate (1-16:1, 2-18:1) [lp] ⇌ phosphatidate (1-16:1, 2-18:1) [erm]

77. phosphatidate (1-18:0, 2-18:1) transport, lipid particle-ER membrane
   phosphatidate (1-18:0, 2-18:1) [lp] ⇌ phosphatidate (1-18:0, 2-18:1) [erm]

78. phosphatidate (1-18:1, 2-18:1) transport, lipid particle-ER membrane
   phosphatidate (1-18:1, 2-18:1) [lp] ⇌ phosphatidate (1-18:1, 2-18:1) [erm]